Lactobacillus casei 12A (Tjmoutinho/Lactobacillus): genome-scale metabolic model of Lacticaseibacillus casei 12A
File 1051650.4.xml in the GitHub repository Tjmoutinho/Lactobacillus.

The model has 1117 reactions, 1168 metabolites and 619 genes. Metabolites by compartment: cytosol 1063, extracellular 105.
The model file names no subsystems; reactions are grouped by the subsystem or pathway that their identifiers have in BiGG, VMH, KEGG or MetaCyc, so a group may be only a fragment of its pathway.

Subsystems (reactions, genes):
- Reactions with no subsystem: 297, 222
- Transport: 111, 121
- Exchange and demand reactions: 106, 0
- Purine metabolism: 52, 39
- Pyrimidine metabolism: 45, 37
- Glycolysis / Gluconeogenesis: 23, 33
- Glycine, serine and threonine metabolism: 20, 21
- Pentose phosphate pathway: 18, 24
- Galactose metabolism: 16, 24
- Histidine metabolism: 15, 15
- Porphyrin and chlorophyll metabolism: 14, 3
- Valine, leucine and isoleucine degradation: 13, 5
- Alanine, aspartate and glutamate metabolism: 13, 14
- Amino sugar and nucleotide sugar metabolism: 13, 14
- Fatty acid biosynthesis: 12, 6
- Starch and sucrose metabolism: 11, 16
- Pantothenate and CoA biosynthesis: 11, 7
- Arginine and proline metabolism: 11, 9
- One carbon pool by folate: 11, 7
- Pyruvate metabolism: 11, 20
- Pentose and glucuronate interconversions: 10, 12
- Cysteine and methionine metabolism: 10, 12
- Glycerophospholipid metabolism: 10, 10
- Nicotinate and nicotinamide metabolism: 10, 9
- Terpenoid backbone biosynthesis: 9, 10
- Lysine biosynthesis: 8, 6
- Propanoate metabolism: 8, 11
- Vitamin B6 metabolism: 8, 5
- Peptidoglycan biosynthesis: 7, 5
- Thiamine metabolism: 7, 8
- Phenylalanine, tyrosine and tryptophan biosynthesis: 7, 9
- Fructose and mannose metabolism: 7, 12
- Glyoxylate and dicarboxylate metabolism: 7, 10
- Naphthalene degradation: 7, 3
- Ubiquinone and other terpenoid-quinone biosynthesis: 7, 6
- Primary bile acid biosynthesis: 6, 3
- Fatty acid elongation: 6, 1
- Inositol phosphate metabolism: 6, 7
- Anthocyanin biosynthesis: 6, 1
- Glutathione metabolism: 5, 6
- Streptomycin biosynthesis: 5, 5
- Butanoate metabolism: 5, 4
- Sphingolipid metabolism: 4, 5
- Methane metabolism: 4, 8
- Atrazine degradation: 4, 2
- Retinol metabolism: 4, 3
- Folate biosynthesis: 4, 2
- Citrate cycle (TCA cycle): 3, 2
- beta-Alanine metabolism: 3, 4
- Glycerolipid metabolism: 3, 5
- Ascorbate and aldarate metabolism: 3, 3
- Taurine and hypotaurine metabolism: 3, 4
- Geraniol degradation: 3, 1
- Riboflavin metabolism: 3, 2
- Carbon fixation in photosynthetic organisms: 3, 5
- Chloroalkane and chloroalkene degradation: 3, 3
- Drug metabolism - cytochrome P450: 3, 2
- Tryptophan metabolism: 3, 2
- D-Glutamine and D-glutamate metabolism: 3, 3
- Limonene and pinene degradation: 2, 1
- glycerol-3-phosphate to cytochrome bo oxidase electron transfer: 2, 1
- Phenylalanine metabolism: 2, 5
- Fatty Acid Degradation: 2, 3
- Steroid biosynthesis: 2, 1
- Arachidonic acid metabolism: 2, 1
- Ether lipid metabolism: 2, 1
- Polycyclic aromatic hydrocarbon degradation: 2, 1
- Lysine degradation: 2, 1
- D-Alanine metabolism: 2, 2
- Carotenoid biosynthesis: 2, 2
- Glycosphingolipid biosynthesis - ganglio series: 2, 2
- Benzoate degradation: 2, 2
- long-chain fatty acid activation: 2, 1
- Drug metabolism - other enzymes: 2, 2
- C5-Branched dibasic acid metabolism: 2, 2
- Tyrosine metabolism: 2, 4
- superpathway of chorismate metabolism: 2, 0
- Biosynthesis of siderophore group nonribosomal peptides: 1, 1
- S-adenosyl-L-methionine cycle I: 1, 1
- superpathway of purines degradation in plants: 1, 1
- superpathway of (Kdo)2-lipid A biosynthesis: 1, 1
- (aminomethyl)phosphonate degradation: 1, 2
- Phosphonate and phosphinate metabolism: 1, 1
- 2-deoxy-D-glucose 6-phosphate degradation: 1, 1
- pyruvate fermentation to opines: 1, 1
- fructan biosynthesis: 1, 2
- glycerol degradation I: 1, 2
- citrate lyase activation: 1, 1
- Clavulanic acid biosynthesis: 1, 1
- Synthesis and degradation of ketone bodies: 1, 1
- Lipoic acid metabolism: 1, 1
- succinoglycan biosynthesis: 1, 2
- Selenocompound metabolism: 1, 2
- superoxide radicals degradation: 1, 1
- Flavone and flavonol biosynthesis: 1, 1
- rubber biosynthesis: 1, 1
- Nitrogen metabolism: 1, 1
- sophoraflavanone G biosynthesis: 1, 1
- glycerol degradation V: 1, 3
- heterolactic fermentation: 1, 3
- ATP biosynthesis: 1, 5
- Lipopolysaccharide biosynthesis: 1, 1
- superpathway of methylglyoxal degradation: 1, 2
- dibenzothiophene desulfurization: 1, 2
- lactose degradation II: 1, 1
- Cyanoamino acid metabolism: 1, 1
- ophiobolin F biosynthesis: 1, 3
- Metabolism of xenobiotics by cytochrome P450: 1, 2
- vicianin bioactivation: 1, 1
- L-lysine biosynthesis V: 1, 1
- superpathway of cytosolic glycolysis (plants), pyruvate dehydrogenase and TCA cycle: 1, 1
- sedoheptulose bisphosphate bypass: 1, 2
- Polyketide sugar unit biosynthesis: 1, 1
- pentose phosphate pathway (oxidative branch) I: 1, 1
- 2'-deoxymugineic acid phytosiderophore biosynthesis: 1, 1
- superpathway of pentose and pentitol degradation: 1, 1
- poly(ribitol phosphate) wall teichoic acid biosynthesis I (B. subtilis): 1, 0
- enterobacterial common antigen biosynthesis: 1, 0

Biomass reaction GramPositiveBiomass auto biomass: 41.2914 ATP + 0.00793966 NAD + 0.00793966 NADP + 0.00793966 CoA + 0.00793966 FAD + 0.00793966 Pyridoxal phosphate + 0.00793966 S-Adenosyl-L-methionine + 0.261005 L-Glutamate + 0.00793966 Heme + 0.00793966 Mn2+ + 0.409331 Glycine + 0.00793966 Zn2+ + 0.267561 L-Alanine + 0.0424026 GTP + 0.323695 L-Lysine + 0.148326 L-Aspartate + 0.00793966 GSH + 0.00793966 Sulfate + 0.193398 L-Arginine + 0.0261242 CTP + 0.261005 L-Glutamine + 0.216753 L-Serine + 0.00793966 TPP + 0.00793966 Cu2+ + 0.113498 L-Methionine + 0.0282247 UTP + 0.00793966 Ca2+ + 0.0544956 L-Tryptophan + 0.176189 L-Phenylalanine + 41.257 H+ + 0.11104 L-Tyrosine + 0.056954 L-Cysteine + 0.00793966 Tetrahydrofolate + 0.00793966 Cl- + 0.34746 L-Leucine + 0.0144047 dATP + 0.00793966 Putrescine + 0.0819482 L-Histidine + 0.161028 L-Proline + 0.148326 L-Asparagine + 0.00793966 Co2+ + 0.307716 L-Valine + 0.186842 L-Threonine + 0.00793966 Calomide + 0.00793966 10-Formyltetrahydrofolate + 0.00793966 K+ + 0.00793966 Riboflavin + 0.0124697 dGTP + 0.00793966 Mg + 0.00793966 Spermidine + 0.270429 L-Isoleucine + 0.00793966 5-Methyltetrahydrofolate + 0.0124697 dCTP + 0.0144047 TTP + 0.00793966 Siroheme + 0.00180606 Bactoprenyl diphosphate + 0.00793966 Fe2+ + 0.00793966 fe3 + 0.00180606 tcam + 0.00793966 ACP + 0.00793966 2-Demethylmenaquinone 8 + 0.00793966 Menaquinone 8 + 0.00858713 phosphatidylethanolamine dioctadecanoyl + 0.00858713 Phosphatidylglycerol dioctadecanoyl + 0.00793966 Ubiquinone-8 + 0.00180606 Peptidoglycan polymer (n subunits) + 0.00180606 glycerol teichoic acid (n=45), linked, unsubstituted + 0.00180606 glycerol teichoic acid (n=45), linked, D-ala substituted + 0.00180606 glycerol teichoic acid (n=45), linked, glucose substituted + 0.00858713 Diisoheptadecanoylphosphatidylethanolamine + 0.00858713 Dianteisoheptadecanoylphosphatidylethanolamine + 0.00858713 Diisoheptadecanoylphosphatidylglycerol + 0.00858713 Dianteisoheptadecanoylphosphatidylglycerol + 0.00180606 Stearoyllipoteichoic acid (n=24), linked, unsubstituted + 0.00180606 Isoheptadecanoyllipoteichoic acid (n=24), linked, unsubstituted + 0.00180606 Anteisoheptadecanoyllipoteichoic acid (n=24), linked, unsubstituted + 0.00180606 Stearoyllipoteichoic acid (n=24), linked, glucose substituted + 0.00180606 Isoheptadecanoyllipoteichoic acid (n=24), linked, glucose substituted + 0.00180606 Anteisoheptadecanoyllipoteichoic acid (n=24), linked, glucose substituted + 0.00180606 Stearoyllipoteichoic acid (n=24), linked, N-acetyl-D-glucosamine + 0.00180606 Isoheptadecanoyllipoteichoic acid (n=24), linked, N-acetyl-D-glucosamine + 0.00180606 Anteisoheptadecanoyllipoteichoic acid (n=24), linked, N-acetyl-D-glucosamine + 0.00180606 Stearoyllipoteichoic acid (n=24), linked, D-alanine substituted + 0.00180606 Isoheptadecanoyllipoteichoic acid (n=24), linked, D-alanine substituted + 0.00180606 Anteisoheptadecanoyllipoteichoic acid (n=24), linked, D-alanine substituted + 0.00858713 Stearoylcardiolipin (B. subtilis) + 0.00858713 Isoheptadecanoylcardiolipin (B. subtilis) + 0.00858713 Anteisoheptadecanoylcardiolipin (B. subtilis) + Protein biosynthesis + DNA replication + RNA transcription => 45.354 H2O + 41.257 ADP + 41.2491 Phosphate + 0.184895 PPi + 0.00793966 Dimethylbenzimidazole + 0.00793966 Cobinamide + Biomass + 0.00793966 apo-ACP + 0.00722423 Peptidoglycan polymer (n-1 subunits)